Fatty acid metabolism - Neoundibacterium piscinae
KEGG pathway upi01212
Organism: Neoundibacterium piscinae (Prokaryotes > Bacteria > Betaproteobacteria > Neoundibacterium)
Genes are placed on KEGG's reference pathway by orthology. The organism may not use every step.
Class: Pathway map

## Fatty acid biosynthesis, elongation (module M00083, complete in this genome)
Step 1: Acetyl-[acyl-carrier protein] + Malonyl-[acyl-carrier protein] => Acetoacetyl-[acp]. Acetyl-[acyl-carrier protein] + Malonyl-[acyl-carrier protein] <=> Acetoacetyl-[acp] + CO2 + Acyl-carrier protein (R04355, EC 2.3.1.179, 2.3.1.41). Catalysed by 3-oxoacyl-[acyl-carrier-protein] synthase I: EJG51_011770; 3-oxoacyl-[acyl-carrier-protein] synthase II: fabF (EJG51_001280).
Step 2: Acetoacetyl-[acp] => (3R)-3-Hydroxybutanoyl-[acyl-carrier protein]. (3R)-3-Hydroxybutanoyl-[acyl-carrier protein] + NADP+ <=> Acetoacetyl-[acp] + NADPH + H+ (R04533, EC 1.1.1.100). Catalysed by 3-oxoacyl-[acyl-carrier protein] reductase: fabG (EJG51_001270), EJG51_013455.
Step 3: (3R)-3-Hydroxybutanoyl-[acyl-carrier protein] => But-2-enoyl-[acyl-carrier protein]. (3R)-3-Hydroxybutanoyl-[acyl-carrier protein] <=> But-2-enoyl-[acyl-carrier protein] + H2O (R04428, EC 4.2.1.59). Catalysed by 3-hydroxyacyl-[acyl-carrier-protein] dehydratase: fabZ (EJG51_000800).
Step 4: But-2-enoyl-[acyl-carrier protein] => Butyryl-[acp]. Butyryl-[acp] + NAD+ <=> But-2-enoyl-[acyl-carrier protein] + NADH + H+ (R04429, EC 1.3.1.9). Catalysed by enoyl-[acyl-carrier protein] reductase I: fabI (EJG51_006555). Alternatively: Butyryl-[acp] + NADP+ <=> But-2-enoyl-[acyl-carrier protein] + NADPH + H+ (R04430, EC 1.3.1.10). Catalysed by enoyl-[acyl-carrier protein] reductase I: fabI.
Step 5: Butyryl-[acp] + Malonyl-[acyl-carrier protein] => 3-Oxohexanoyl-[acp]. Butyryl-[acp] + Malonyl-[acyl-carrier protein] <=> 3-Oxohexanoyl-[acp] + CO2 + Acyl-carrier protein (R04952, EC 2.3.1.179, 2.3.1.41). Catalysed by 3-oxoacyl-[acyl-carrier-protein] synthase I: EJG51_011770; 3-oxoacyl-[acyl-carrier-protein] synthase II: fabF.
Step 6: 3-Oxohexanoyl-[acp] => (3R)-3-Hydroxyhexanoyl-[acyl-carrier protein]. (3R)-3-Hydroxyhexanoyl-[acyl-carrier protein] + NADP+ <=> 3-Oxohexanoyl-[acp] + NADPH + H+ (R04953, EC 1.1.1.100). Catalysed by 3-oxoacyl-[acyl-carrier protein] reductase: fabG, EJG51_013455.
Step 7: (3R)-3-Hydroxyhexanoyl-[acyl-carrier protein] => trans-Hex-2-enoyl-[acp]. (3R)-3-Hydroxyhexanoyl-[acyl-carrier protein] <=> trans-Hex-2-enoyl-[acp] + H2O (R04954, EC 4.2.1.59). Catalysed by 3-hydroxyacyl-[acyl-carrier-protein] dehydratase: fabZ.
Step 8: trans-Hex-2-enoyl-[acp] => Hexanoyl-[acp]. Hexanoyl-[acp] + NAD+ <=> trans-Hex-2-enoyl-[acp] + NADH + H+ (R04955, EC 1.3.1.9). Catalysed by enoyl-[acyl-carrier protein] reductase I: fabI. Alternatively: Hexanoyl-[acp] + NADP+ <=> trans-Hex-2-enoyl-[acp] + NADPH + H+ (R04956, EC 1.3.1.10). Catalysed by enoyl-[acyl-carrier protein] reductase I: fabI.
Step 9: Hexanoyl-[acp] + Malonyl-[acyl-carrier protein] => 3-Oxooctanoyl-[acp]. Hexanoyl-[acp] + Malonyl-[acyl-carrier protein] <=> 3-Oxooctanoyl-[acp] + CO2 + Acyl-carrier protein (R04957, EC 2.3.1.179, 2.3.1.41). Catalysed by 3-oxoacyl-[acyl-carrier-protein] synthase I: EJG51_011770; 3-oxoacyl-[acyl-carrier-protein] synthase II: fabF.
Step 10: 3-Oxooctanoyl-[acp] => (3R)-3-Hydroxyoctanoyl-[acyl-carrier protein]. (3R)-3-Hydroxyoctanoyl-[acyl-carrier protein] + NADP+ <=> 3-Oxooctanoyl-[acp] + NADPH + H+ (R04536, EC 1.1.1.100). Catalysed by 3-oxoacyl-[acyl-carrier protein] reductase: fabG, EJG51_013455.
Step 11: (3R)-3-Hydroxyoctanoyl-[acyl-carrier protein] => trans-Oct-2-enoyl-[acp]. (3R)-3-Hydroxyoctanoyl-[acyl-carrier protein] <=> trans-Oct-2-enoyl-[acp] + H2O (R04537, EC 4.2.1.59). Catalysed by 3-hydroxyacyl-[acyl-carrier-protein] dehydratase: fabZ.
Step 12: trans-Oct-2-enoyl-[acp] => Octanoyl-[acp]. Octanoyl-[acp] + NAD+ <=> trans-Oct-2-enoyl-[acp] + NADH + H+ (R04958, EC 1.3.1.9). Catalysed by enoyl-[acyl-carrier protein] reductase I: fabI. Alternatively: Octanoyl-[acp] + NADP+ <=> trans-Oct-2-enoyl-[acp] + NADPH + H+ (R04959, EC 1.3.1.10). Catalysed by enoyl-[acyl-carrier protein] reductase I: fabI.
Step 13: Octanoyl-[acp] + Malonyl-[acyl-carrier protein] => 3-Oxodecanoyl-[acp]. Octanoyl-[acp] + Malonyl-[acyl-carrier protein] <=> 3-Oxodecanoyl-[acp] + CO2 + Acyl-carrier protein (R04960, EC 2.3.1.179, 2.3.1.41). Catalysed by 3-oxoacyl-[acyl-carrier-protein] synthase I: EJG51_011770; 3-oxoacyl-[acyl-carrier-protein] synthase II: fabF.
Step 14: 3-Oxodecanoyl-[acp] => (3R)-3-Hydroxydecanoyl-[acyl-carrier protein]. (3R)-3-Hydroxydecanoyl-[acyl-carrier protein] + NADP+ <=> 3-Oxodecanoyl-[acp] + NADPH (R04534, EC 1.1.1.100). Catalysed by 3-oxoacyl-[acyl-carrier protein] reductase: fabG, EJG51_013455.
Step 15: (3R)-3-Hydroxydecanoyl-[acyl-carrier protein] => trans-Dec-2-enoyl-[acp]. (3R)-3-Hydroxydecanoyl-[acyl-carrier protein] <=> trans-Dec-2-enoyl-[acp] + H2O (R04535, EC 4.2.1.59). Catalysed by 3-hydroxyacyl-[acyl-carrier-protein] dehydratase: fabZ.
Step 16: trans-Dec-2-enoyl-[acp] => Decanoyl-[acp]. Decanoyl-[acp] + NAD+ <=> trans-Dec-2-enoyl-[acp] + NADH + H+ (R04961, EC 1.3.1.9). Catalysed by enoyl-[acyl-carrier protein] reductase I: fabI. Alternatively: Decanoyl-[acp] + NADP+ <=> trans-Dec-2-enoyl-[acp] + NADPH + H+ (R04962, EC 1.3.1.10). Catalysed by enoyl-[acyl-carrier protein] reductase I: fabI.
Step 17: Decanoyl-[acp] + Malonyl-[acyl-carrier protein] => 3-Oxododecanoyl-[acp]. Decanoyl-[acp] + Malonyl-[acyl-carrier protein] <=> 3-Oxododecanoyl-[acp] + CO2 + Acyl-carrier protein (R04963, EC 2.3.1.179, 2.3.1.41). Catalysed by 3-oxoacyl-[acyl-carrier-protein] synthase I: EJG51_011770; 3-oxoacyl-[acyl-carrier-protein] synthase II: fabF.
Step 18: 3-Oxododecanoyl-[acp] => (3R)-3-Hydroxydodecanoyl-[acyl-carrier protein]. (3R)-3-Hydroxydodecanoyl-[acyl-carrier protein] + NADP+ <=> 3-Oxododecanoyl-[acp] + NADPH + H+ (R04964, EC 1.1.1.100). Catalysed by 3-oxoacyl-[acyl-carrier protein] reductase: fabG, EJG51_013455.
Step 19: (3R)-3-Hydroxydodecanoyl-[acyl-carrier protein] => trans-Dodec-2-enoyl-[acp]. (3R)-3-Hydroxydodecanoyl-[acyl-carrier protein] <=> trans-Dodec-2-enoyl-[acp] + H2O (R04965, EC 4.2.1.59). Catalysed by 3-hydroxyacyl-[acyl-carrier-protein] dehydratase: fabZ.
Step 20: trans-Dodec-2-enoyl-[acp] => Dodecanoyl-[acyl-carrier protein]. Dodecanoyl-[acyl-carrier protein] + NAD+ <=> trans-Dodec-2-enoyl-[acp] + NADH + H+ (R04724, EC 1.3.1.9). Catalysed by enoyl-[acyl-carrier protein] reductase I: fabI. Alternatively: Dodecanoyl-[acyl-carrier protein] + NADP+ <=> trans-Dodec-2-enoyl-[acp] + NADPH + H+ (R04725, EC 1.3.1.10). Catalysed by enoyl-[acyl-carrier protein] reductase I: fabI.
Step 21: Dodecanoyl-[acyl-carrier protein] + Malonyl-[acyl-carrier protein] => 3-Oxotetradecanoyl-[acp]. Dodecanoyl-[acyl-carrier protein] + Malonyl-[acyl-carrier protein] <=> 3-Oxotetradecanoyl-[acp] + CO2 + Acyl-carrier protein (R04726, EC 2.3.1.179, 2.3.1.41). Catalysed by 3-oxoacyl-[acyl-carrier-protein] synthase I: EJG51_011770; 3-oxoacyl-[acyl-carrier-protein] synthase II: fabF.
Step 22: 3-Oxotetradecanoyl-[acp] => (3R)-3-Hydroxytetradecanoyl-[acyl-carrier protein]. (3R)-3-Hydroxytetradecanoyl-[acyl-carrier protein] + NADP+ <=> 3-Oxotetradecanoyl-[acp] + NADPH + H+ (R04566, EC 1.1.1.100). Catalysed by 3-oxoacyl-[acyl-carrier protein] reductase: fabG, EJG51_013455.
Step 23: (3R)-3-Hydroxytetradecanoyl-[acyl-carrier protein] => trans-Tetradec-2-enoyl-[acp]. (3R)-3-Hydroxytetradecanoyl-[acyl-carrier protein] <=> trans-Tetradec-2-enoyl-[acp] + H2O (R04568, EC 4.2.1.59). Catalysed by 3-hydroxyacyl-[acyl-carrier-protein] dehydratase: fabZ.
Step 24: trans-Tetradec-2-enoyl-[acp] => Tetradecanoyl-[acp]. Tetradecanoyl-[acp] + NAD+ <=> trans-Tetradec-2-enoyl-[acp] + NADH + H+ (R04966, EC 1.3.1.9). Catalysed by enoyl-[acyl-carrier protein] reductase I: fabI. Alternatively: Tetradecanoyl-[acp] + NADP+ <=> trans-Tetradec-2-enoyl-[acp] + NADPH + H+ (R04967, EC 1.3.1.10). Catalysed by enoyl-[acyl-carrier protein] reductase I: fabI.
Step 25: Tetradecanoyl-[acp] + Malonyl-[acyl-carrier protein] => 3-Oxohexadecanoyl-[acp]. Tetradecanoyl-[acp] + Malonyl-[acyl-carrier protein] <=> 3-Oxohexadecanoyl-[acp] + CO2 + Acyl-carrier protein (R04968, EC 2.3.1.179, 2.3.1.41). Catalysed by 3-oxoacyl-[acyl-carrier-protein] synthase I: EJG51_011770; 3-oxoacyl-[acyl-carrier-protein] synthase II: fabF.
Step 26: 3-Oxohexadecanoyl-[acp] => (3R)-3-Hydroxypalmitoyl-[acyl-carrier protein]. (3R)-3-Hydroxypalmitoyl-[acyl-carrier protein] + NADP+ <=> 3-Oxohexadecanoyl-[acp] + NADPH + H+ (R04543, EC 1.1.1.100). Catalysed by 3-oxoacyl-[acyl-carrier protein] reductase: fabG, EJG51_013455.
Step 27: (3R)-3-Hydroxypalmitoyl-[acyl-carrier protein] => trans-Hexadec-2-enoyl-[acp]. (3R)-3-Hydroxypalmitoyl-[acyl-carrier protein] <=> trans-Hexadec-2-enoyl-[acp] + H2O (R04544, EC 4.2.1.59). Catalysed by 3-hydroxyacyl-[acyl-carrier-protein] dehydratase: fabZ.
Step 28: trans-Hexadec-2-enoyl-[acp] => Hexadecanoyl-[acp]. Hexadecanoyl-[acp] + NAD+ <=> trans-Hexadec-2-enoyl-[acp] + NADH + H+ (R04969, EC 1.3.1.9). Catalysed by enoyl-[acyl-carrier protein] reductase I: fabI. Alternatively: Hexadecanoyl-[acp] + NADP+ <=> trans-Hexadec-2-enoyl-[acp] + NADPH + H+ (R04970, EC 1.3.1.10). Catalysed by enoyl-[acyl-carrier protein] reductase I: fabI.

## beta-Oxidation (module M00087, complete in this genome)
Step 1: Palmitoyl-CoA => trans-Hexadec-2-enoyl-CoA. Palmitoyl-CoA + FAD <=> trans-Hexadec-2-enoyl-CoA + FADH2 (R01279, EC 1.3.8.7, 1.3.8.8). Catalysed by acyl-CoA dehydrogenase: EJG51_017705; long-chain-acyl-CoA dehydrogenase: EJG51_012575.
Step 2: trans-Hexadec-2-enoyl-CoA <=> (S)-3-Hydroxyhexadecanoyl-CoA. (S)-3-Hydroxyhexadecanoyl-CoA <=> trans-Hexadec-2-enoyl-CoA + H2O (R04738, EC 4.2.1.17). Catalysed by enoyl-CoA hydratase: EJG51_014975.
Step 3: (S)-3-Hydroxyhexadecanoyl-CoA <=> 3-Oxopalmitoyl-CoA. (S)-3-Hydroxyhexadecanoyl-CoA + NAD+ <=> 3-Oxopalmitoyl-CoA + NADH + H+ (R04737, EC 1.1.1.35). Catalysed by 3-hydroxyacyl-CoA dehydrogenase: EJG51_015195.
Step 4: 3-Oxopalmitoyl-CoA <=> Tetradecanoyl-CoA + Acetyl-CoA. Tetradecanoyl-CoA + Acetyl-CoA <=> CoA + 3-Oxopalmitoyl-CoA (R03991, EC 2.3.1.16). Catalysed by acetyl-CoA acyltransferase: EJG51_015200.
Step 5: Tetradecanoyl-CoA => trans-Tetradec-2-enoyl-CoA. Tetradecanoyl-CoA + FAD <=> trans-Tetradec-2-enoyl-CoA + FADH2 (R03990, EC 1.3.8.7, 1.3.8.8). Catalysed by acyl-CoA dehydrogenase: EJG51_017705; long-chain-acyl-CoA dehydrogenase: EJG51_012575.
Step 6: trans-Tetradec-2-enoyl-CoA <=> (S)-3-Hydroxytetradecanoyl-CoA. (S)-3-Hydroxytetradecanoyl-CoA <=> trans-Tetradec-2-enoyl-CoA + H2O (R04740, EC 4.2.1.17). Catalysed by enoyl-CoA hydratase: EJG51_014975.
Step 7: (S)-3-Hydroxytetradecanoyl-CoA <=> 3-Oxotetradecanoyl-CoA. (S)-3-Hydroxytetradecanoyl-CoA + NAD+ <=> 3-Oxotetradecanoyl-CoA + NADH (R04739, EC 1.1.1.35). Catalysed by 3-hydroxyacyl-CoA dehydrogenase: EJG51_015195.
Step 8: 3-Oxotetradecanoyl-CoA <=> Lauroyl-CoA + Acetyl-CoA. Lauroyl-CoA + Acetyl-CoA <=> CoA + 3-Oxotetradecanoyl-CoA (R03858, EC 2.3.1.16). Catalysed by acetyl-CoA acyltransferase: EJG51_015200.
Step 9: Lauroyl-CoA => 2-trans-Dodecenoyl-CoA. Lauroyl-CoA + FAD <=> 2-trans-Dodecenoyl-CoA + FADH2 (R03857, EC 1.3.8.7, 1.3.8.8). Catalysed by acyl-CoA dehydrogenase: EJG51_017705; long-chain-acyl-CoA dehydrogenase: EJG51_012575.
Step 10: 2-trans-Dodecenoyl-CoA <=> (S)-3-Hydroxydodecanoyl-CoA. (S)-3-Hydroxydodecanoyl-CoA <=> 2-trans-Dodecenoyl-CoA + H2O (R04170, EC 4.2.1.17). Catalysed by enoyl-CoA hydratase: EJG51_014975.
Step 11: (S)-3-Hydroxydodecanoyl-CoA <=> 3-Oxododecanoyl-CoA. (S)-3-Hydroxydodecanoyl-CoA + NAD+ <=> 3-Oxododecanoyl-CoA + NADH + H+ (R04741, EC 1.1.1.35). Catalysed by 3-hydroxyacyl-CoA dehydrogenase: EJG51_015195.
Step 12: 3-Oxododecanoyl-CoA <=> Decanoyl-CoA + Acetyl-CoA. Decanoyl-CoA + Acetyl-CoA <=> CoA + 3-Oxododecanoyl-CoA (R04742, EC 2.3.1.16). Catalysed by acetyl-CoA acyltransferase: EJG51_015200.
Step 13: Decanoyl-CoA => trans-Dec-2-enoyl-CoA. Decanoyl-CoA + FAD <=> trans-Dec-2-enoyl-CoA + FADH2 (R04754, EC 1.3.8.7, 1.3.8.8). Catalysed by acyl-CoA dehydrogenase: EJG51_017705; long-chain-acyl-CoA dehydrogenase: EJG51_012575.
Step 14: trans-Dec-2-enoyl-CoA <=> (S)-Hydroxydecanoyl-CoA. (S)-Hydroxydecanoyl-CoA <=> trans-Dec-2-enoyl-CoA + H2O (R04744, EC 4.2.1.17). Catalysed by enoyl-CoA hydratase: EJG51_014975.
Step 15: (S)-Hydroxydecanoyl-CoA <=> 3-Oxodecanoyl-CoA. (S)-Hydroxydecanoyl-CoA + NAD+ <=> 3-Oxodecanoyl-CoA + NADH + H+ (R04743, EC 1.1.1.35). Catalysed by 3-hydroxyacyl-CoA dehydrogenase: EJG51_015195.
Step 16: 3-Oxodecanoyl-CoA <=> Octanoyl-CoA + Acetyl-CoA. Octanoyl-CoA + Acetyl-CoA <=> CoA + 3-Oxodecanoyl-CoA (R03778, EC 2.3.1.16). Catalysed by acetyl-CoA acyltransferase: EJG51_015200.
Step 17: Octanoyl-CoA => trans-Oct-2-enoyl-CoA. Octanoyl-CoA + FAD <=> trans-Oct-2-enoyl-CoA + FADH2 (R03777, EC 1.3.8.7, 1.3.8.8). Catalysed by acyl-CoA dehydrogenase: EJG51_017705; long-chain-acyl-CoA dehydrogenase: EJG51_012575.
Step 18: trans-Oct-2-enoyl-CoA <=> (S)-3-Hydroxyoctanoyl-CoA. (S)-3-Hydroxyoctanoyl-CoA <=> trans-Oct-2-enoyl-CoA + H2O (R04746, EC 4.2.1.17). Catalysed by enoyl-CoA hydratase: EJG51_014975.
Step 19: (S)-3-Hydroxyoctanoyl-CoA <=> 3-Oxooctanoyl-CoA. (S)-3-Hydroxyoctanoyl-CoA + NAD+ <=> 3-Oxooctanoyl-CoA + NADH + H+ (R04745, EC 1.1.1.35). Catalysed by 3-hydroxyacyl-CoA dehydrogenase: EJG51_015195.
Step 20: 3-Oxooctanoyl-CoA <=> Hexanoyl-CoA + Acetyl-CoA. Hexanoyl-CoA + Acetyl-CoA <=> CoA + 3-Oxooctanoyl-CoA (R04747, EC 2.3.1.16). Catalysed by acetyl-CoA acyltransferase: EJG51_015200.
Step 21: Hexanoyl-CoA => trans-Hex-2-enoyl-CoA. Hexanoyl-CoA + FAD <=> trans-Hex-2-enoyl-CoA + FADH2 (R04751, EC 1.3.8.7, 1.3.8.8). Catalysed by acyl-CoA dehydrogenase: EJG51_017705; long-chain-acyl-CoA dehydrogenase: EJG51_012575.
Step 22: trans-Hex-2-enoyl-CoA <=> (S)-Hydroxyhexanoyl-CoA. (S)-Hydroxyhexanoyl-CoA <=> trans-Hex-2-enoyl-CoA + H2O (R04749, EC 4.2.1.17). Catalysed by enoyl-CoA hydratase: EJG51_014975.
Step 23: (S)-Hydroxyhexanoyl-CoA <=> 3-Oxohexanoyl-CoA. (S)-Hydroxyhexanoyl-CoA + NAD+ <=> 3-Oxohexanoyl-CoA + NADH + H+ (R04748, EC 1.1.1.35). Catalysed by 3-hydroxyacyl-CoA dehydrogenase: EJG51_015195.
Step 24: 3-Oxohexanoyl-CoA <=> Butanoyl-CoA + Acetyl-CoA. Acetyl-CoA + Butanoyl-CoA <=> CoA + 3-Oxohexanoyl-CoA (R01177, EC 2.3.1.16, 2.3.1.9). Catalysed by acetyl-CoA C-acetyltransferase: EJG51_011430, EJG51_011575, EJG51_013740; acetyl-CoA acyltransferase: EJG51_015200.
Step 25: Butanoyl-CoA <=> Crotonoyl-CoA. Butanoyl-CoA + FAD <=> FADH2 + Crotonoyl-CoA (R01175, EC 1.3.8.7). Catalysed by acyl-CoA dehydrogenase: EJG51_017705.
Step 26: Crotonoyl-CoA <=> (S)-3-Hydroxybutanoyl-CoA. (S)-3-Hydroxybutanoyl-CoA <=> Crotonoyl-CoA + H2O (R03026, EC 4.2.1.17). Catalysed by enoyl-CoA hydratase: EJG51_014975.
Step 27: (S)-3-Hydroxybutanoyl-CoA <=> Acetoacetyl-CoA. (S)-3-Hydroxybutanoyl-CoA + NAD+ <=> Acetoacetyl-CoA + NADH + H+ (R01975, EC 1.1.1.35). Catalysed by 3-hydroxyacyl-CoA dehydrogenase: EJG51_015195.
Step 28: Acetoacetyl-CoA <=> Acetyl-CoA. 2 Acetyl-CoA <=> CoA + Acetoacetyl-CoA (R00238, EC 2.3.1.16, 2.3.1.9). Catalysed by acetyl-CoA C-acetyltransferase: EJG51_011430, EJG51_011575, EJG51_013740; acetyl-CoA acyltransferase: EJG51_015200.

## Fatty acid biosynthesis, initiation (module M00082, partly present)
Step 1: Acetyl-CoA => Malonyl-CoA. ATP + Acetyl-CoA + HCO3- <=> ADP + Orthophosphate + Malonyl-CoA (R00742, EC 6.4.1.2). Catalysed by acetyl-CoA carboxylase carboxyl transferase subunit alpha: EJG51_004700; acetyl-CoA carboxylase carboxyl transferase subunit beta: EJG51_001365; acetyl-CoA carboxylase biotin carboxyl carrier protein: EJG51_016920.
Step 2: Malonyl-CoA => Malonyl-[acyl-carrier protein]. Malonyl-CoA + Acyl-carrier protein <=> CoA + Malonyl-[acyl-carrier protein] (R01626, EC 2.3.1.39). Catalysed by [acyl-carrier-protein] S-malonyltransferase: fabD (EJG51_001265).
Step 3: From the substrate of step 1: Acetyl-CoA => Acetyl-[acyl-carrier protein]. Reaction R01624. No gene is listed for this step.
Step 4: Acetyl-[acyl-carrier protein] + Malonyl-[acyl-carrier protein] => Acetoacetyl-[acp]. Reaction R04355 (EJG51_011770, fabF), as in step 1 of module M00083.
* Alternative to steps 3-4: Acetyl-CoA + Malonyl-[acyl-carrier protein] => Acetoacetyl-[acp]. Acetyl-CoA + Malonyl-[acyl-carrier protein] <=> Acetoacetyl-[acp] + CoA + CO2 (R10707, EC 2.3.1.180). Catalysed by 3-oxoacyl-[acyl-carrier-protein] synthase III: EJG51_001260.

## Further reactions
* Hexadecanoic acid => Palmitoyl-CoA. ATP + Hexadecanoic acid + CoA <=> AMP + Palmitoyl-CoA + Diphosphate (R01280, EC 6.2.1.3). Catalysed by long-chain-fatty-acid---CoA ligase: EJG51_003130, EJG51_010390, EJG51_015010, EJG51_015015.
* Hexadecanoyl-[acp] => 3-Oxostearoyl-[acp]. Hexadecanoyl-[acp] + Malonyl-[acyl-carrier protein] <=> 3-Oxostearoyl-[acp] + Acyl-carrier protein + CO2 (R07762, EC 2.3.1.179, 2.3.1.41). Catalysed by 3-oxoacyl-[acyl-carrier-protein] synthase I: EJG51_011770; 3-oxoacyl-[acyl-carrier-protein] synthase II: fabF.
* 3-Oxostearoyl-[acp] => (3R)-3-Hydroxyoctadecanoyl-[acyl-carrier protein]. 3-Oxostearoyl-[acp] + NADPH + H+ <=> (3R)-3-Hydroxyoctadecanoyl-[acyl-carrier protein] + NADP+ (R07763, EC 1.1.1.100). Catalysed by 3-oxoacyl-[acyl-carrier protein] reductase: fabG, EJG51_013455.
* (3R)-3-Hydroxyoctadecanoyl-[acyl-carrier protein] => (2E)-Octadecenoyl-[acp]. (3R)-3-Hydroxyoctadecanoyl-[acyl-carrier protein] <=> (2E)-Octadecenoyl-[acp] + H2O (R07764, EC 2.3.1.-, 4.2.1.-). Catalysed by 3-hydroxyacyl-[acyl-carrier-protein] dehydratase: fabZ.
* (2E)-Octadecenoyl-[acp] => Octadecanoyl-[acyl-carrier protein]. (2E)-Octadecenoyl-[acp] + NADH + H+ <=> Octadecanoyl-[acyl-carrier protein] + NAD+ (R07765, EC 1.3.1.9). Catalysed by enoyl-[acyl-carrier protein] reductase I: fabI.
* Links Stearoyl-CoA and Oleoyl-CoA. Stearoyl-CoA + 2 Ferrocytochrome b5 + Oxygen + 2 H+ <=> Oleoyl-CoA + 2 Ferricytochrome b5 + 2 H2O (R02222, EC 1.14.19.1). Catalysed by stearoyl-CoA desaturase (Delta-9 desaturase): EJG51_018725.

## Modules complete in this genome
* beta-Oxidation, acyl-CoA synthesis (M00086)
* Fatty acid biosynthesis, elongation (M00083)
* beta-Oxidation (M00087)
